# Base excision repair - Ochrobactrum sp. EEELCW01
KEGG pathway ocl03410
Organism: Ochrobactrum sp. EEELCW01 (Prokaryotes > Bacteria > Alphaproteobacteria > Ochrobactrum)
The steps and any description are KEGG's general ones. This genome's genes are matched to them by orthology.
Only part of this genome's gene assignments is listed here.
Class: Genetic Information Processing > Replication and repair

[Genes]
  ligA (GTN27_07895): DNA ligase (NAD+) [K01972; EC 6.5.1.2]
  polA (GTN27_00705): DNA polymerase I [K02335; EC 2.7.7.7]
  mutY (GTN27_02770): A/G-specific adenine glycosylase [K03575; EC 3.2.2.31]
  recJ (GTN27_07160): single-stranded-DNA-specific exonuclease [K07462; EC 3.1.-.-]
  mutM (GTN27_12635): formamidopyrimidine-DNA glycosylase [K10563; EC 3.2.2.23, 4.2.99.18]
  nth (GTN27_00900): endonuclease III [K10773; EC 3.2.2.-, 4.2.99.18]
  GTN27_03385: uracil-DNA glycosylase [K21929; EC 3.2.2.27]
